One subsystem of KBase model GCF_000009865.1, a genome-scale metabolic model of Staphylococcus haemolyticus JCSC1435: 10 reactions and 11 genes.
The model file names no subsystems; reactions are grouped by the subsystem or pathway that their identifiers have in BiGG, VMH, KEGG or MetaCyc, so a group may be only a fragment of its pathway.

1. (S)-lactaldehyde:NAD+ oxidoreductase, EC 1.2.1.-, 1.2.1.21, 1.2.1.22
   H2O + NAD + L-Lactaldehyde ⇌ NADH + 2 H+ + L-Lactate  (cytosol)
   Genes: SH_RS02515 or SH_RS02540
   KEGG R01446

2. (S)-Lactate:ferricytochrome-c 2-oxidoreductase, EC 1.1.2.3
   2 Cytochrome c3+ + L-Lactate ⇌ Pyruvate + 2 H+ + 2 Cytochrome c2+  (cytosol)
   Genes: SH_RS02420
   KEGG R00196

3. (R)-Lactate:ferricytochrome-c 2-oxidoreductase, EC 1.1.2.4
   2 Cytochrome c3+ + D-Lactate ⇌ Pyruvate + 2 H+ + 2 Cytochrome c2+  (cytosol)
   Genes: SH_RS02275 and SH_RS02505
   KEGG R00197

4. (R)-Lactate:NAD+ oxidoreductase, EC 1.1.1.28
   NAD + D-Lactate ⇌ NADH + Pyruvate + H+  (cytosol)
   Genes: SH_RS02275 and SH_RS02505
   KEGG R00704

5. ATP:pyruvate,phosphate phosphotransferase, EC 2.7.9.1
   ATP + Phosphate + Pyruvate ⇌ PPi + AMP + Phosphoenolpyruvate + 2 H+  (cytosol)
   Genes: SH_RS02045
   KEGG R00206

6. Acetyl phosphate phosphohydrolase, EC 3.6.1.7
   H2O + Acetylphosphate → Phosphate + Acetate + H+  (cytosol)
   Genes: SH_RS07330
   KEGG R00317

7. (R)-S-Lactoylglutathione hydrolase, EC 3.1.2.6
   H2O + (R)-S-Lactoylglutathione → GSH + H+ + D-Lactate  (cytosol)
   Genes: SH_RS06690
   KEGG R01736

8. acetyl-CoA:glyoxylate C-acetyltransferase (thioester-hydrolysing, carboxymethyl-forming), EC 2.3.3.9, 4.1.3.2
   H2O + Acetyl-CoA + Glyoxalate → CoA + H+ + L-Malate  (cytosol)
   KEGG R00472

9. (S)-Malate:(acceptor) oxidoreductase, EC 1.1.5.4
   FAD + H+ + L-Malate ⇌ Oxaloacetate + FADH2  (cytosol)
   Genes: SH_RS02055 and SH_RS03220
   KEGG R01257

10. (S)-Malate:NADP+ oxidoreductase(oxaloacetate-decarboxylating), EC 1.1.1.40
   NADP + L-Malate → NADPH + CO2 + Pyruvate  (cytosol)
   Genes: SH_RS05985
   KEGG R00216

Genes: SH_RS02055, SH_RS03220, SH_RS02275, SH_RS02505, SH_RS02420, SH_RS02515, SH_RS02540, SH_RS02045, SH_RS07330, SH_RS05985, SH_RS06690

Subsystem: Pyruvate metabolism